One subsystem of AGORA2 Escherichia coli KTE18, a genome-scale metabolic model of Escherichia coli KTE18, version 2.01: 13 reactions and 11 genes.

1. ATP:Pantothenate 4-Phosphotransferase, EC 2.7.1.33
   ATP + pantetheine <=> ADP + H+ + Pantetheine 4-phosphate  (cytosol)
   Genes: 1169337.3.4670_7.peg

2. Phosphopantetheine Adenylyltransferase (Ec 2.7.7.3)
   ATP + H+ + Pantetheine 4-phosphate => Dephospho-CoA + Diphosphate  (cytosol)
   Genes: 1169337.3.4275_15.peg

3. Dephospho Coenzyme A Kinase, EC 2.7.1.24
   ATP + Dephospho-CoA => ADP + CoA + H+  (cytosol)
   Genes: 1169337.3.556_12.peg

4. 2 dehydropantoate formaldehyde lyase 3 methyl 2 oxobutanoate forming
   2-Dehydropantoate <=> 3-methyl-2-oxobutanoate + formaldehyde  (cytosol)
   Genes: WE3_RS00275

5. 3-methyl-2-oxobutanoate hydroxymethyltransferase, EC 2.1.2.11
   3-methyl-2-oxobutanoate + H2O + 5,10-Methylenetetrahydrofolate => 2-Dehydropantoate + 5,6,7,8-Tetrahydrofolate  (cytosol)
   Genes: 1169337.3.591.peg

6. 2-dehydropantoate 2-reductase, EC 1.1.1.169
   2-Dehydropantoate + H+ + NADPH => NADP+ + (R)-Pantoate  (cytosol)
   Genes: 1169337.3.992.peg

7. pantothenate synthase, EC 6.3.2.1
   beta-alanine + ATP + (R)-Pantoate => AMP + H+ + (R)-Pantothenate + Diphosphate  (cytosol)
   Genes: 1169337.3.590.peg

8. Pantothenate Kinase, EC 2.7.1.33
   ATP + (R)-Pantothenate => D-4-Phosphopantothenate + ADP + H+  (cytosol)
   Genes: 1169337.3.4670_7.peg

9. Phosphopantothenate-Cysteine Ligase, EC 6.3.2.-, 6.3.2.5
   D-4-Phosphopantothenate + ATP + L-cysteine => N-((R)-4-Phosphopantothenoyl)-L-cysteine + AMP + H+ + Diphosphate  (cytosol)
   Genes: WE3_RS02405

10. Phosphopantothenoylcysteine Decarboxylase, EC 4.1.1.36
   N-((R)-4-Phosphopantothenoyl)-L-cysteine + H+ => CO2 + Pantetheine 4-phosphate  (cytosol)
   Genes: 1169337.3.4280.peg

11. (R)-4-Phosphopantothenate:L-Cysteine Ligase Ec:6.3.2.5
   D-4-Phosphopantothenate + CTP + L-cysteine => N-((R)-4-Phosphopantothenoyl)-L-cysteine + CMP + H+ + Diphosphate  (cytosol)
   Genes: 1169337.3.4280.peg

12. acyl-carrier protein synthase, EC 2.7.8.7
   apoprotein + CoA => acyl carrier protein + H+ + adenosine 3,5-bismonophosphate(4-)  (cytosol)
   Genes: WE3_RS07780

13. [acyl-carrier-protein] phosphodiesterase, EC 3.1.4.14
   acyl carrier protein + H2O => apoprotein + H+ + Pantetheine 4-phosphate  (cytosol)
   Genes: WE3_RS18200

Genes: WE3_RS00275, WE3_RS07780, WE3_RS18200, 1169337.3.556_12.peg, 1169337.3.992.peg, 1169337.3.591.peg, 1169337.3.590.peg, 1169337.3.4670_7.peg, 1169337.3.4280.peg, WE3_RS02405, 1169337.3.4275_15.peg

Subsystem: CoA synthesis